Glutathione metabolism in Brucella suis VBI22
Subsystem of Path2Models BMID000000140389, a genome-scale metabolic model of Brucella suis VBI22. It holds 13 reactions and 24 genes.
The model assigns no subsystems; reactions are grouped by the KEGG pathway of their KEGG reaction, so a group may be only a fragment of its pathway. Arrows are two-way because the pipeline did not curate directions.

- H(+) + 6-O-phosphono-D-glucono-1,5-lactone + NADPH <=> NADP(+) + beta-D-glucose 6-phosphate(2-) in the intracellular. D-glucose-6-phosphate:NADP+ 1-oxidoreductase (EC 1.1.1.49), encoded by BSVBI22_B0770 or MetaCyc_GJTI_3004_MONOMER. KEGG R00835, R02736.
- CO(2) + D-ribulose 5-phosphate(2-) + NADPH <=> 6-phosphonatooxy-D-gluconate + NADP(+) in the intracellular. 6-phospho-D-gluconate:NADP+ 2-oxidoreductase (decarboxylating) (EC 1.1.1.-, 1.1.1.44), encoded by BSVBI22_B0110 or MetaCyc_GJTI_2339_MONOMER. KEGG R01528.
- CO(2) + 2-oxoglutarate + NADPH <=> NADP(+) + isocitrate(3-) in the intracellular. Isocitrate:NADP+ oxidoreductase (decarboxylating) (EC 1.1.1.42), encoded by BSVBI22_A1195. KEGG R00267.
- H(+) + glutathione disulfide(2-) + NADPH <=> NADP(+) + 2 glutathione in the intracellular. glutathione:NADP+ oxidoreductase (EC 1.6.4.2, 1.8.1.7), encoded by BSVBI22_A1008 or MetaCyc_GJTI_1025_MONOMER. KEGG R00115.
- H(+) + glutathione + ADP + phosphate <=> glycine + ATP + L-gamma-glutamyl-L-cysteinate(1-) in the intracellular. gamma-L-glutamyl-L-cysteine:glycine ligase (ADP-forming) (EC 6.3.2.3), encoded by BSVBI22_A2127 or MetaCyc_GJTI_2174_MONOMER. KEGG R00497.
- H(+) + L-gamma-glutamyl-L-cysteinate(1-) + ADP + phosphate <=> ATP + L-cysteine zwitterion + L-glutamate in the intracellular. L-glutamate:L-cysteine gamma-ligase (ADP-forming) (EC 6.3.2.2), encoded by BSVBI22_B0755 or MetaCyc_GJTI_2989_MONOMER. KEGG R00894.
- H2O + L-cysteinylglycine <=> glycine + L-cysteine zwitterion in the intracellular. L-cysteinylglycine dipeptidase (EC 3.4.11.1, 3.4.11.2, 3.4.11.23, 3.4.13.-, 3.4.13.18, 3.4.13.3), encoded by BSVBI22_A0613 or BSVBI22_A0685 or BSVBI22_A2177 or MetaCyc_GJTI_619_MONOMER. KEGG R00899.
- H2O + R-S-Cysteinylglycine <=> S-alkyl-L-cysteine + glycine in the intracellular. R04951 (EC 3.4.11.1, 3.4.11.2, 3.4.11.23, 3.4.13.-), encoded by BSVBI22_A0613 or BSVBI22_A0685 or BSVBI22_A2177. KEGG R04951.
- 2 H2O + ATP + 5-oxo-L-prolinate <=> H(+) + ADP + L-glutamate + phosphate in the intracellular. 5-oxo-L-proline amidohydrolase (ATP-hydrolysing) (EC 3.5.2.9), encoded by BSVBI22_B0673 or MetaCyc_GJTI_2907_MONOMER. KEGG R00251.
- hexyl group + R-S-Glutathione <=> glutathione + RX in the intracellular. RX:glutathione R-transferase (EC 2.5.1.18), encoded by BSVBI22_A0622 or BSVBI22_A0698 or BSVBI22_A1487 or BSVBI22_B0993 or BSVBI22_B1035. KEGG R03522.
- H(+) + an L-amino acid + glutathione <=> 5-L-glutamyl amino acid + L-cysteinylglycine in the intracellular. glutathione:L-amino-acid 5-glutamyltransferase (EC 2.3.2.2), no gene assigned. KEGG R01262.
- H(+) + an L-amino acid + 5-oxo-L-prolinate <=> 5-L-glutamyl amino acid in the intracellular. (5-L-Glutamyl)-L-amino-acid 5-glutamyltransferase (cyclizing) (EC 2.3.2.4), no gene assigned. KEGG R03749.
- H(+) + L-ornithinium(1+) <=> putrescine + CO(2) in the intracellular. L-ornithine carboxy-lyase (putrescine-forming) (EC 4.1.1.17), encoded by BSVBI22_B0099 or MetaCyc_GJTI_2328_MONOMER. KEGG R00670.

Genes: BSVBI22_B0110, MetaCyc_GJTI_2339_MONOMER, BSVBI22_B0770, MetaCyc_GJTI_3004_MONOMER, BSVBI22_B0099, MetaCyc_GJTI_2328_MONOMER, BSVBI22_A0613, BSVBI22_A0685, BSVBI22_A2177, BSVBI22_A1195, BSVBI22_A2127, MetaCyc_GJTI_2174_MONOMER, BSVBI22_B0755, MetaCyc_GJTI_2989_MONOMER, MetaCyc_GJTI_619_MONOMER, BSVBI22_B0673, MetaCyc_GJTI_2907_MONOMER, BSVBI22_A0622, BSVBI22_A0698, BSVBI22_A1487, BSVBI22_B0993, BSVBI22_B1035, BSVBI22_A1008, MetaCyc_GJTI_1025_MONOMER